AGORA2 Salmonella enterica subsp enterica serovar Enteritidis str 635290 58: Vitamin B6 metabolism
Organism: Salmonella enterica subsp enterica serovar Enteritidis str 635290 58
13 reactions and 13 genes.

reaction | equation | compartment | EC | gene rule | PMID
PDX5PSYN: pyridoxine 5-phosphate synthase | 3-Amino-2-oxopropyl phosphate + 1-deoxy-D-xylulose 5-phosphate -> 2 H2O + H+ + Pyridoxine 5-phosphate + phosphate | cytosol | 2.6.99.2 | 887067.3.2826.peg | -
PDX5PO: Pyridoxine 5-Phosphate Oxidase | O2 + Pyridoxine 5-phosphate -> Hydrogen peroxide + Pyridoxal 5-phosphate | cytosol | 1.4.3.5 | 887067.3.3902.peg | -
PYDXPP: Pyridoxal 5-Phosphate Phosphatase | H2O + Pyridoxal 5-phosphate -> phosphate + Pyridoxal | cytosol | 3.1.3.74 | 887067.3.1894_16.peg or 887067.3.4146_16.peg | -
PYDXK: Pyridoxal Kinase | ATP + Pyridoxal -> ADP + H+ + Pyridoxal 5-phosphate | cytosol | 2.7.1.35 | 887067.3.2737_11.peg or 887067.3.3900_11.peg | -
PDX5PO2: pyridoxine 5-phosphate oxidase (anaerboic | NAD+ + Pyridoxine 5-phosphate -> H+ + NADH + Pyridoxal 5-phosphate | cytosol | 1.4.3.5 | - | -
PERD: Erythronate 4-phosphate (4per) dehydrogenase | 4-Phospho-D-erythronate + NAD+ <-> H+ + NADH + 2-Oxo-3-hydroxy-4-phosphobutanoate | cytosol | 1.1.1.290 | 887067.3.1060_3.peg | -
OHPBAT: O-Phospho-4-hydroxy-L-threonine:2-oxoglutarate aminotransferase | L-glutamate + 2-Oxo-3-hydroxy-4-phosphobutanoate <-> 2-Oxoglutarate + O-Phospho-4-hydroxy-L-threonine | cytosol | 2.6.1.52 | 887067.3.3287.peg | -
4HTHRS: 4-Hydroxy-L-threonine synthase | H2O + O-Phospho-4-hydroxy-L-threonine -> 4-Hydroxy-L-threonine + phosphate | cytosol | 4.2.3.1 | SEEE9058_RS26235 | -
PHTHRDH: NAD-dependent threonine 4-phosphate dehydrogenase | NAD+ + O-Phospho-4-hydroxy-L-threonine <-> 2-Amino-3-oxo-4-phosphonooxybutyrate + H+ + NADH | cytosol | 1.1.1.262 | 887067.3.2092_6.peg | -
PLPS: Pyridoxine biosynthesis glutamine amidotransferase | Glyceraldehyde 3-phosphate + L-glutamine + D-ribulose 5-phosphate(2-) -> L-glutamate + 3 H2O + H+ + phosphate + Pyridoxal 5-phosphate | cytosol | 2.4.2.- | - | -
PYDAMK: Pyridoxamine Kinase | ATP + Pyridoxamine -> ADP + H+ + Pyridoxamine 5-phosphate | cytosol | 2.7.1.35 | SEEE9058_RS36855 or SEEE9058_RS42290 | -
PYAM5POr: Pyridoxamine 5-Phosphate Oxidase | H2O + O2 + Pyridoxamine 5-phosphate -> Hydrogen peroxide + Ammonium + Pyridoxal 5-phosphate | cytosol | 1.4.3.5 | SEEE9058_RS42300 | -
PYDXNK: Pyridoxine Kinase | ATP + Pyridoxine -> ADP + H+ + Pyridoxine 5-phosphate | cytosol | 2.7.1.35 | SEEE9058_RS42290 or SEEE9058_RS36855 | -